pseudomodel (karthik1290/Metrec): Purine and Pyrimidine Biosynthesis
Organism: Pseudomonas aeruginosa PAO1
22 reactions and 24 genes.

1. adenylosuccinate synthetase (ADSS_i), EC 6.3.4.4
   GTP + L-Aspartate + IMP → 2 H+ + Phosphate + GDP + N6-(1,2-Dicarboxyethyl)-AMP  (cytoplasm or cytosol)
   Genes: purA [PA4938]

2. adenylsuccinate lyase (ADSL1r), EC 4.3.2.2
   N6-(1,2-Dicarboxyethyl)-AMP ⇌ AMP + Fumarate  (cytoplasm or cytosol)
   Genes: PA3516 or PA3517 or purB [PA2629]

3. adenylosuccinate lyase (ADSL2r), EC 4.3.2.2
   (S)-2-[5-Amino-1-(5-phospho-D-ribosyl)imidazole-4-carboxamido]succinate ⇌ Fumarate + 5-Amino-1-(5-Phospho-D-ribosyl)imidazole-4-carboxamide  (cytoplasm or cytosol)
   Genes: purB [PA2629]

4. phosphoribosylaminoimidazolecarboxamide formyltransferase (AICART), EC 2.1.2.3
   5-Amino-1-(5-Phospho-D-ribosyl)imidazole-4-carboxamide + 10-Formyltetrahydrofolate ⇌ 5-Formamido-1-(5-phospho-D-ribosyl)imidazole-4-carboxamide + 5,6,7,8-Tetrahydrofolate  (cytoplasm or cytosol)
   Genes: purH [PA4854]

5. IMP cyclohydrolase (IMPC), EC 3.5.4.10
   H2O + IMP ⇌ 5-Formamido-1-(5-phospho-D-ribosyl)imidazole-4-carboxamide  (cytoplasm or cytosol)
   Genes: purH [PA4854]

6. aspartate carbamoyltransferase (ASPCT), EC 2.1.3.2
   L-Aspartate + Carbamoyl phosphate → H+ + Phosphate + N-Carbamoyl-L-aspartate  (cytoplasm or cytosol)
   Genes: pyrB [PA0402]

7. dihydroorotase (DHORTS), EC 3.5.2.3
   H2O + (S)-Dihydroorotate ⇌ H+ + N-Carbamoyl-L-aspartate  (cytoplasm or cytosol)
   Genes: pyrC [PA3527]

8. CTP synthase (glutamine) (CTPS2), EC 6.3.4.2
   H2O + ATP + L-Glutamine + UTP → 2 H+ + L-Glutamate + ADP + Phosphate + CTP  (cytoplasm or cytosol)
   Genes: pyrG [PA3637]

9. dihydoorotic acid dehydrogenase (quinone8) (DHORD2), EC 1.3.3.1
   Ubiquinone-8 + (S)-Dihydroorotate → Ubiquinol-8 + Orotate  (cytoplasm or cytosol)
   Genes: pyrD [PA3050]

10. orotate phosphoribosyltransferase (ORPT), EC 2.4.2.10
   Diphosphate + Orotidine 5'-phosphate ⇌ 5-Phospho-alpha-D-ribose 1-diphosphate + Orotate  (cytoplasm or cytosol)
   Genes: pyrE [PA5331]

11. glutamine phosphoribosyldiphosphate amidotransferase (GLUPRT), EC 2.4.2.14
   H2O + L-Glutamine + 5-Phospho-alpha-D-ribose 1-diphosphate → L-Glutamate + Diphosphate + 5-Phospho-beta-D-ribosylamine  (cytoplasm or cytosol)
   Genes: purF [PA3108]

12. phosphoribosylglycinamide synthase (PRAGSr), EC 6.3.4.13
   ATP + Glycine + 5-Phospho-beta-D-ribosylamine ⇌ H+ + ADP + Phosphate + N1-(5-Phospho-D-ribosyl)glycinamide  (cytoplasm or cytosol)
   Genes: purD [PA4855]

13. phosphoribosylglycinamide formyltransferase, irreversible (GARFTi), EC 2.1.2.2
   10-Formyltetrahydrofolate + N1-(5-Phospho-D-ribosyl)glycinamide → H+ + 5,6,7,8-Tetrahydrofolate + N2-Formyl-N1-(5-phospho-D-ribosyl)glycinamide  (cytoplasm or cytosol)
   Genes: purT [PA3751] or ackA [PA0836] or purN [PA0944]

14. phosphoribosylformylglycinamidine synthase (PRFGS), EC 6.3.5.3
   H2O + ATP + L-Glutamine + N2-Formyl-N1-(5-phospho-D-ribosyl)glycinamide → 2 H+ + L-Glutamate + ADP + Phosphate + 2-(Formamido)-N1-(5-phospho-D-ribosyl)acetamidine  (cytoplasm or cytosol)
   Genes: purL [PA3763]

15. phosphoribosylaminoimidazole synthetase (PRAIS), EC 6.3.3.1
   ATP + 2-(Formamido)-N1-(5-phospho-D-ribosyl)acetamidine → H+ + ADP + Phosphate + 5-amino-1-(5-phospho-D-ribosyl)imidazole  (cytoplasm or cytosol)
   Genes: purM [PA0945]

16. phosphoribosylaminoimidazole carboxylase (ATP-dependent) (AIRC1)
   H2O + CO2 + ATP + 5-amino-1-(5-phospho-D-ribosyl)imidazole → 2 H+ + ADP + Phosphate + 5-amino-1-(5-phospho-D-ribosyl)imidazole-4-carboxylate  (cytoplasm or cytosol)
   Genes: purK [PA5425]

17. phosphoribosylaminoimidazole carboxylase (mutase rxn) (AIRC3), EC 5.4.99.18
   5-amino-1-(5-phospho-D-ribosyl)imidazole-4-carboxylate ⇌ 5-phosphoribosyl-5-carboxyaminoimidazole  (cytoplasm or cytosol)
   Genes: purE [PA5426]

18. phosphoribosylaminoimidazolesuccinocarboxamide synthase (PRASCS), EC 6.3.2.6
   ATP + L-Aspartate + 5-amino-1-(5-phospho-D-ribosyl)imidazole-4-carboxylate ⇌ H+ + ADP + Phosphate + (S)-2-[5-Amino-1-(5-phospho-D-ribosyl)imidazole-4-carboxamido]succinate  (cytoplasm or cytosol)
   Genes: purC [PA1013]

19. Phosphoribosylglycinamide formyltransferase 2 (GART), EC 2.1.2, 2.1.2.-
   ATP + Formate + N1-(5-Phospho-D-ribosyl)glycinamide → H+ + ADP + Phosphate + N2-Formyl-N1-(5-phospho-D-ribosyl)glycinamide  (cytoplasm or cytosol)
   Genes: purT [PA3751] or ackA [PA0836]

20. IMP dehydrogenase (IMPD), EC 1.1.1.205
   H2O + NAD+ + IMP → H+ + NADH + Xanthosine 5'-phosphate  (cytoplasm or cytosol)
   Genes: guaB [PA3770]

21. GMP synthase (glutamine-hydrolysing) (GMPS2), EC 6.3.5.2
   H2O + ATP + L-Glutamine + Xanthosine 5'-phosphate → 2 H+ + L-Glutamate + AMP + Diphosphate + GMP  (cytoplasm or cytosol)
   Genes: guaA [PA3769] or PA1742

22. orotidine-5'-phosphate decarboxylase (OMPDC), EC 4.1.1.23
   H+ + Orotidine 5'-phosphate → CO2 + UMP  (cytoplasm or cytosol)
   Genes: pyrF [PA2876]

Genes: PA3516, PA3517, purB, purA, purH, purK, purE, pyrB, pyrG, pyrD, pyrC, purT, ackA, purN, purF, guaA, PA1742, guaB, pyrF, pyrE, purD, purM, purC, purL